Klebsiella_pneumoniae_subsp._pneumoniae_HS11286_Metacyc (JunGeng/Microbiota-D3): 3,8-divinyl-chlorophyllide a biosynthesis II (anaerobic)
Organism: Klebsiella pneumoniae subsp. pneumoniae HS11286
3 reactions and 4 genes.

reaction | equation | compartment | EC | gene rule | PMID
UROGENDECARBOX-RXN: uroporphyrinogen-III decarboxylase;uroporphyrinogen decarboxylase;uroporphyrinogen III decarboxylase | 4 H+ + uroporphyrinogen-III => 4 CO2 + coproporphyrinogen III | system | 4.1.1.37 | KPHS_02160 [YP_005224516.1] | -
HEMN-RXN: coproporphyrinogen dehydrogenase;coproporphyrinogen III dehydrogenase | coproporphyrinogen III + 2 S-Adenosyl-L-methionine => 2 CO2 + 2 5'-deoxyadenosine + 2 L-methionine + protoporphyrinogen IX | system | 1.3.98.3 | KPHS_00240 [YP_005224324.1] or KPHS_44590 [YP_005228759.1] | -
RXN0-6259: protoporphyrinogen dehydrogenase | 3 Menaquinones + protoporphyrinogen IX => 3 MQH2 + protoporphyrin IX | system | 1.3.5.3 | KPHS_01900 [YP_005224490.1] | -